# Cardiolipin Biosynthesis CL(14:0/16:1(9Z)/16:0/18:2(9Z,12Z)) (SMP0200126, PW201819)

Organism: Homo sapiens
Category: Metabolic

## Description
Cardiolipin (CL) is an important component of the inner mitochondrial membrane where it constitutes about 20% of the total lipid composition. It is essential for the optimal function of numerous enzymes that are involved in mitochondrial energy metabolism (Wikipedia). Cardiolipin biosynthesis occurs mainly in the mitochondria, but there also exists an alternative synthesis route for CDP-diacylglycerol that takes place in the endoplasmic reticulum. This second route may supplement this pathway. All membrane-localized enzymes are coloured dark green in the image. First, dihydroxyacetone phosphate (or glycerone phosphate) from glycolysis is used by the cytosolic enzyme glycerol-3-phosphate dehydrogenase [NAD(+)] to synthesize sn-glycerol 3-phosphate. Second, the mitochondrial outer membrane enzyme glycerol-3-phosphate acyltransferase esterifies an acyl-group to the sn-1 position of sn-glycerol 3-phosphate to form 1-acyl-sn-glycerol 3-phosphate (lysophosphatidic acid or LPA). Third, the enzyme 1-acyl-sn-glycerol-3-phosphate acyltransferase converts LPA into phosphatidic acid (PA or 1,2-diacyl-sn-glycerol 3-phosphate) by esterifying an acyl-group to the sn-2 position of the glycerol backbone. PA is then transferred to the inner mitochondrial membrane to continue cardiolipin synthesis. Fourth, magnesium-dependent phosphatidate cytidylyltransferase catalyzes the conversion of PA into CDP-diacylglycerol. Fifth, CDP-diacylglycerol--glycerol-3-phosphate 3-phosphatidyltransferase synthesizes phosphatidylglycerophosphate (PGP). Sixth, phosphatidylglycerophosphatase and protein-tyrosine phosphatase dephosphorylates PGP to form phosphatidylglycerol (PG). Last, cardiolipin synthase catalyzes the synthesis of cardiolipin by transferring a phosphatidyl group from a second CDP-diacylglycerol to PG. It requires a divalent metal cation cofactor.

## Reactions among these elements
1. Dihydroxyacetone phosphate + NADH => Glycerol 3-phosphate + NAD; catalyst: Glycerol-3-phosphate dehydrogenase [NAD(+)], cytoplasmic (GPD1)
2. CDP-DG(14:0/16:1(9Z)) + Glycerol 3-phosphate => PGP(14:0/16:1(9Z)) + Cytidine monophosphate; catalyst: CDP-diacylglycerol--glycerol-3-phosphate 3-phosphatidyltransferase, mitochondrial
3. Tetradecanoyl-CoA  + Glycerol 3-phosphate => Coenzyme A + LysoPA(14:0/0:0); catalyst: Glycerol-3-phosphate acyltransferase (GPAM), glycerol-3-phosphate acyltransferase
4. LysoPA(14:0/0:0) + Palmitoleyl-CoA => Coenzyme A + PA(14:0/16:1(9Z)); catalyst: 1-Acyl-sn-glycerol-3-phosphate acyltransferase epsilon

## Proteins
Glycerol-3-phosphate dehydrogenase [NAD(+)], cytoplasmic (GPD1, P21695); 1-Acyl-sn-glycerol-3-phosphate acyltransferase epsilon (AGPAT5, Q9NUQ2); Phosphatidate cytidylyltransferase 2 (CDS2, O95674); CDP-diacylglycerol--glycerol-3-phosphate 3-phosphatidyltransferase, mitochondrial (PGS1, Q32NB8); Phosphatidylglycerophosphatase and protein-tyrosine phosphatase 1 (PTPMT1, Q8WUK0); Cardiolipin synthase (CRLS1, Q9UJA2); Glycerol-3-phosphate acyltransferase

## Genes in the diagram
GPAM

## Metabolites
CDP-DG(14:0/16:1(9Z)); CDP-DG(16:0/18:2(9Z,12Z)); Coenzyme A; Cytidine monophosphate; Cytidine triphosphate; Dihydroxyacetone phosphate; Glycerol 3-phosphate; Hydrogen Ion; LysoPA(14:0/0:0); NAD; NADH; PA(14:0/16:1(9Z)); Palmitoleyl-CoA; PG(16:0/16:0); PGP(14:0/16:1(9Z)); Phosphate; Pyrophosphate; Tetradecanoyl-CoA ; Water

## References
PMID 16678169, PMID 21173190, PMID 22409430, PMID 18238778, PMID 16460752, PMID 24549054, PMID 7772607, PMID 14702039, PMID 17974005